One subsystem of blankName (saracardoso/Metabolic_Models), a genome-scale metabolic model of Homo sapiens: 62 reactions and 71 genes.

reaction | equation | compartment | EC | gene rule | PMID
MAR02029 | 2 H+ + O2 + testosterone => 19-hydroxytestosterone + H2O | cytosol | 1.14.14.1 | CYP3A43 or CYP2D6 or CYP3A5 or CYP2C18 or CYP2E1 or CYP2J2 or CYP19A1 or CYP1B1 or CYP2C9 or CYP2C8 or CYP1A1 or CYP1A2 or CYP4B1 or CYP2U1 or CYP3A4 or CYP3A7 or CYP2C19 or CYP2S1 or CYP4F11 or CYP4Z1 or CYP4F12 or CYP4X1 or CYP4F8 or CYP2B6 or CYP2F1 or CYP2A13 or CYP2A7 or CYP2A6 or CYP3A7-CYP3A51P | - Closed in the default model.
MAR02030 | 19-hydroxytestosterone + 2 H+ + O2 => 19-oxo-testosterone + 2 H2O | cytosol | 1.14.14.1 | CYP3A43 or CYP2D6 or CYP3A5 or CYP2C18 or CYP2E1 or CYP2J2 or CYP19A1 or CYP1B1 or CYP2C9 or CYP2C8 or CYP1A1 or CYP1A2 or CYP4B1 or CYP2U1 or CYP3A4 or CYP3A7 or CYP2C19 or CYP2S1 or CYP4F11 or CYP4Z1 or CYP4F12 or CYP4X1 or CYP4F8 or CYP2B6 or CYP2F1 or CYP2A13 or CYP2A7 or CYP2A6 or CYP3A7-CYP3A51P | - Closed in the default model.
MAR02031 | 19-oxo-testosterone + NADPH + O2 => estradiol-17beta + formate + H2O + NADP+ | cytosol | 1.14.14.1 | CYP3A43 or CYP2D6 or CYP3A5 or CYP2C18 or CYP2E1 or CYP2J2 or CYP19A1 or CYP1B1 or CYP2C9 or CYP2C8 or CYP1A1 or CYP1A2 or CYP4B1 or CYP2U1 or CYP3A4 or CYP3A7 or CYP2C19 or CYP2S1 or CYP4F11 or CYP4Z1 or CYP4F12 or CYP4X1 or CYP4F8 or CYP2B6 or CYP2F1 or CYP2A13 or CYP2A7 or CYP2A6 or CYP3A7-CYP3A51P | - Closed in the default model.
MAR02042 | estradiol-17beta + H+ + NADPH + O2 => 2-hydroxyestradiol-17beta + H2O + NADP+ | cytosol | 1.14.14.1 | CYP3A43 or CYP2D6 or CYP3A5 or CYP2C18 or CYP2E1 or CYP2J2 or CYP19A1 or CYP1B1 or CYP2C9 or CYP2C8 or CYP1A1 or CYP1A2 or CYP4B1 or CYP2U1 or CYP3A4 or CYP3A7 or CYP2C19 or CYP2S1 or CYP4F11 or CYP4Z1 or CYP4F12 or CYP4X1 or CYP4F8 or CYP2B6 or CYP2F1 or CYP2A13 or CYP2A7 or CYP2A6 | 9380738
MAR02045 | 2-hydroxyestradiol-17beta + SAM <=> 2-methoxyestradiol-17beta + H+ + SAH | cytosol | 2.1.1.6 | COMT or LRRC51 or TOMT | 11559542
MAR02046 | estradiol-17beta + H+ + NADPH + O2 => 4-hydroxy-17beta-estradiol + H2O + NADP+ | cytosol | 1.14.13.67 | CYP3A4 | 1449532, 9380738, 9380738, 1449532, 1449532, 9380738, 9380738, 1449532 Closed in the default model.
MAR02048 | 4-hydroxy-17beta-estradiol + SAM => 4-methoxy-17beta-estradiol + H+ + SAH | cytosol | 2.1.1.6 | COMT or LRRC51 or TOMT | 9380738, 11559542, 11559542, 11559542, 11559542, 9380738, 9380738, 9380738 Closed in the default model.
MAR02032 | 4-androstene-3,17-dione + 2 H+ + O2 => 19-hydroxyandrostenedione + H2O | cytosol | 1.14.14.1 | CYP3A43 or CYP2D6 or CYP3A5 or CYP2C18 or CYP2E1 or CYP2J2 or CYP19A1 or CYP1B1 or CYP2C9 or CYP2C8 or CYP1A1 or CYP1A2 or CYP4B1 or CYP2U1 or CYP3A4 or CYP3A7 or CYP2C19 or CYP2S1 or CYP4F11 or CYP4Z1 or CYP4F12 or CYP4X1 or CYP4F8 or CYP2B6 or CYP2F1 or CYP2A13 or CYP2A7 or CYP2A6 or CYP3A7-CYP3A51P | -
MAR02033 | 19-hydroxyandrostenedione + 2 H+ + O2 => 19-oxoandrostenedione + 2 H2O | cytosol | 1.14.14.1 | CYP3A43 or CYP2D6 or CYP3A5 or CYP2C18 or CYP2E1 or CYP2J2 or CYP19A1 or CYP1B1 or CYP2C9 or CYP2C8 or CYP1A1 or CYP1A2 or CYP4B1 or CYP2U1 or CYP3A4 or CYP3A7 or CYP2C19 or CYP2S1 or CYP4F11 or CYP4Z1 or CYP4F12 or CYP4X1 or CYP4F8 or CYP2B6 or CYP2F1 or CYP2A13 or CYP2A7 or CYP2A6 or CYP3A7-CYP3A51P | -
MAR02034 | 19-oxoandrostenedione + NADPH + O2 => estrone + formate + H2O + NADP+ | cytosol | 1.14.14.1 | CYP3A43 or CYP2D6 or CYP3A5 or CYP2C18 or CYP2E1 or CYP2J2 or CYP19A1 or CYP1B1 or CYP2C9 or CYP2C8 or CYP1A1 or CYP1A2 or CYP4B1 or CYP2U1 or CYP3A4 or CYP3A7 or CYP2C19 or CYP2S1 or CYP4F11 or CYP4Z1 or CYP4F12 or CYP4X1 or CYP4F8 or CYP2B6 or CYP2F1 or CYP2A13 or CYP2A7 or CYP2A6 or CYP3A7-CYP3A51P | -
MAR02036 | estrone + H+ + NADPH => estradiol-17beta + NADP+ | cytosol | 1.1.1.62 | HSD17B6 or HSD17B2 or HSD17B1 or HSD17B7 or HSD17B12 or HSD17B11 or HSD17B8 | 19027824 Closed in the default model.
MAR02037 | estrone + PAPS => estrone 3-sulfate + H+ + PAP | cytosol | 2.8.2.4 | SULT1E1 or SULT1A1 or SULT1A3 | -
MAR02038 | estrone 3-sulfate + H2O => estrone + H+ + sulfate | cytosol | 3.1.6.1, 3.1.6.2 | ARSD or STS or ARSL | - Closed in the default model.
MAR02049 | estrone + H+ + NADPH + O2 => 4-hydroxyestrone + H2O + NADP+ | cytosol | 1.14.13.67 | CYP3A4 | 9380738, 1449532, 9380738, 9380738, 9380738, 1449532, 1449532, 1449532 Closed in the default model.
MAR02052 | 4-hydroxyestrone + SAM => 4-methoxyestrone + H+ + SAH | cytosol | 2.1.1.6 | COMT or LRRC51 or TOMT | 9380738, 11559542, 11559542, 11559542, 9380738, 11559542, 9380738, 9380738 Closed in the default model.
MAR02076 | 4-hydroxyestrone + H+ + H2O2 => estrone-3,4-semiquinone + 2 H2O | cytosol | 1.11.1.7, 1.11.1.8, 1.11.2.2 | MPO or TPO or PRDX6 or EPX or LPO | - Closed in the default model.
MAR02079 | estrone-3,4-semiquinone + O2 => estrone-3,4-quinone + H+ + O2- | cytosol | - | - | 9380738, 9380738, 9380738 Closed in the default model.
MAR02053 | estrone + H+ + NADPH + O2 => 16alpha-hydroxyestrone + H2O + NADP+ | cytosol | 1.14.14.1 | CYP3A43 or CYP2D6 or CYP3A5 or CYP2C18 or CYP2E1 or CYP2J2 or CYP19A1 or CYP1B1 or CYP2C9 or CYP2C8 or CYP1A1 or CYP1A2 or CYP4B1 or CYP2U1 or CYP3A4 or CYP3A7 or CYP2C19 or CYP2S1 or CYP4F11 or CYP4Z1 or CYP4F12 or CYP4X1 or CYP4F8 or CYP2B6 or CYP2F1 or CYP2A13 or CYP2A7 or CYP2A6 | 12038704, 10337002
MAR02055 | estrone + H+ + NADPH + O2 => 2-hydroxyestrone + H2O + NADP+ | cytosol | 1.14.13.67 | CYP3A4 | 9380738, 1449532, 9380738, 1449532, 9380738, 1449532, 9380738, 1449532
MAR02058 | 2-hydroxyestrone + SAM => 2-methoxyestrone + H+ + SAH | cytosol | 2.1.1.6 | COMT or LRRC51 or TOMT | 11559542, 9380738, 11559542, 9380738, 9380738, 11559542, 11559542, 9380738 Closed in the default model.
MAR02061 | 2-hydroxyestrone + H+ + H2O2 => estrone-2,3-semiquinone + 2 H2O | cytosol | 1.11.1.7, 1.11.1.8, 1.11.2.2 | MPO or TPO or PRDX6 or EPX or LPO | - Closed in the default model.
MAR02064 | estrone-2,3-semiquinone + O2 => estrone-2,3-quinone + H+ + O2- | cytosol | - | - | 9380738, 9380738, 9380738 Closed in the default model.
MAR02043 | estradiol-17beta + H+ + NADPH + O2 => 2-hydroxyestradiol-17beta + H2O + NADP+ | endoplasmic reticulum | 1.14.14.1 | CYP3A43 or CYP2D6 or CYP3A5 or CYP2C18 or CYP2E1 or CYP2J2 or CYP19A1 or CYP1B1 or CYP2C9 or CYP2C8 or CYP1A1 or CYP1A2 or CYP4B1 or CYP2U1 or CYP3A4 or CYP3A7 or CYP2C19 or CYP2S1 or CYP4F11 or CYP4Z1 or CYP4F12 or CYP4X1 or CYP4F8 or CYP2B6 or CYP2F1 or CYP2A13 or CYP2A7 or CYP2A6 | 9380738 Closed in the default model.
MAR02044 | 2-hydroxy-3-methoxy-17beta-estradiol + H+ + SAH => 2-hydroxyestradiol-17beta + SAM | cytosol | 2.1.1.6 | COMT or LRRC51 or TOMT | 9380738, 11559542, 9380738, 11559542, 11559542, 9380738, 9380738, 11559542 Closed in the default model.
MAR02047 | estradiol-17beta + H+ + NADPH + O2 => 4-hydroxy-17beta-estradiol + H2O + NADP+ | endoplasmic reticulum | 1.14.13.67 | CYP3A4 | 1449532, 9380738, 9380738, 1449532, 1449532, 9380738, 9380738, 1449532 Closed in the default model.
MAR02051 | estrone + H+ + NADPH + O2 => 4-hydroxyestrone + H2O + NADP+ | endoplasmic reticulum | 1.14.13.67 | CYP3A4 | 9380738, 1449532, 9380738, 9380738, 9380738, 1449532, 1449532, 1449532 Closed in the default model.
MAR02078 | 4-hydroxyestrone + H+ + H2O2 => estrone-3,4-semiquinone + 2 H2O | endoplasmic reticulum | 1.11.1.7, 1.11.1.8, 1.11.2.2 | MPO or TPO or PRDX6 or EPX or LPO | - Closed in the default model.
MAR02054 | estrone + H+ + NADPH + O2 => 16alpha-hydroxyestrone + H2O + NADP+ | endoplasmic reticulum | 1.14.14.1 | CYP3A43 or CYP2D6 or CYP3A5 or CYP2C18 or CYP2E1 or CYP2J2 or CYP19A1 or CYP1B1 or CYP2C9 or CYP2C8 or CYP1A1 or CYP1A2 or CYP4B1 or CYP2U1 or CYP3A4 or CYP3A7 or CYP2C19 or CYP2S1 or CYP4F11 or CYP4Z1 or CYP4F12 or CYP4X1 or CYP4F8 or CYP2B6 or CYP2F1 or CYP2A13 or CYP2A7 or CYP2A6 | 12038704, 10337002 Closed in the default model.
MAR02057 | estrone + H+ + NADPH + O2 => 2-hydroxyestrone + H2O + NADP+ | endoplasmic reticulum | 1.14.13.67 | CYP3A4 | 9380738, 1449532, 9380738, 1449532, 9380738, 1449532, 9380738, 1449532 Closed in the default model.
MAR02059 | 2-hydroxyestrone + SAM => 2-methoxyestrone + H+ + SAH | endoplasmic reticulum | 2.1.1.6 | COMT or LRRC51 or TOMT | 11559542, 9380738, 11559542, 9380738, 9380738, 11559542, 11559542, 9380738 Closed in the default model.
MAR02063 | 2-hydroxyestrone + H+ + H2O2 => estrone-2,3-semiquinone + 2 H2O | endoplasmic reticulum | 1.11.1.7, 1.11.1.8, 1.11.2.2 | MPO or TPO or PRDX6 or EPX or LPO | - Closed in the default model.
MAR02060 | 2-hydroxy-3-methoxyestrone + H+ + SAH => 2-hydroxyestrone + SAM | cytosol | 2.1.1.6 | COMT or LRRC51 or TOMT | 9380738, 9380738, 11559542, 11559542, 9380738, 9380738, 11559542, 11559542 Closed in the default model.
MAR02068 | 2-hydroxyestrone-1-S-glutathione => estrone-2,3-quinone + GSH | cytosol | 2.5.1.18 | MGST1 or GSTO2 or GSTP1 or MGST2 or GSTT2 or GSTZ1 or GSTT2B or GSTM1 or GSTM5 or GSTM3 or MGST3 or GSTO1 or HPGDS or GSTM4 or GSTA4 or GSTA3 or GSTA5 or GSTK1 or GSTM2 or GSTA1 or GSTA2 | 9380738, 12119004, 12119004, 12119004, 12119004, 9380738, 9380738, 9380738 Closed in the default model.
MAR02095 | 17beta-estradiol-3,4-quinone + GSH => 4-hydroxy-17beta-estradiol-2-S-glutathione | cytosol | 2.5.1.18 | MGST1 or GSTO2 or GSTP1 or MGST2 or GSTT2 or GSTZ1 or GSTT2B or GSTM1 or GSTM5 or GSTM3 or MGST3 or GSTO1 or HPGDS or GSTM4 or GSTA4 or GSTA3 or GSTA5 or GSTK1 or GSTM2 or GSTA1 or GSTA2 | 12119004, 9380738, 9380738, 12119004, 9380738, 12119004, 9380738, 12119004 Closed in the default model.
MAR02106 | 17beta-estradiol-2,3-quinone + GSH => 2-hydroxy-17beta-estradiol-4-S-glutathione | cytosol | 2.5.1.18 | MGST1 or GSTO2 or GSTP1 or MGST2 or GSTT2 or GSTZ1 or GSTT2B or GSTM1 or GSTM5 or GSTM3 or MGST3 or GSTO1 or HPGDS or GSTM4 or GSTA4 or GSTA3 or GSTA5 or GSTK1 or GSTM2 or GSTA1 or GSTA2 | 9705753 Closed in the default model.
MAR02110 | 17beta-estradiol-2,3-quinone + GSH => 2-hydroxy-17beta-estradiol-1-S-glutathione | cytosol | 2.5.1.18 | MGST1 or GSTO2 or GSTP1 or MGST2 or GSTT2 or GSTZ1 or GSTT2B or GSTM1 or GSTM5 or GSTM3 or MGST3 or GSTO1 or HPGDS or GSTM4 or GSTA4 or GSTA3 or GSTA5 or GSTK1 or GSTM2 or GSTA1 or GSTA2 | 9380738 Closed in the default model.
MAR02069 | 2-hydroxyestrone-1-S-glutathione => estrone-2,3-quinone + GSH | mitochondria | 2.5.1.18 | MGST1 or GSTO2 or GSTP1 or MGST2 or GSTT2 or GSTZ1 or GSTT2B or GSTM1 or GSTM5 or GSTM3 or MGST3 or GSTO1 or HPGDS or GSTM4 or GSTA4 or GSTA3 or GSTA5 or GSTK1 or GSTM2 or GSTA1 or GSTA2 | 9380738, 12119004, 12119004, 12119004, 12119004, 9380738, 9380738, 9380738 Closed in the default model.
MAR02096 | 17beta-estradiol-3,4-quinone + GSH => 4-hydroxy-17beta-estradiol-2-S-glutathione | mitochondria | 2.5.1.18 | MGST1 or GSTO2 or GSTP1 or MGST2 or GSTT2 or GSTZ1 or GSTT2B or GSTM1 or GSTM5 or GSTM3 or MGST3 or GSTO1 or HPGDS or GSTM4 or GSTA4 or GSTA3 or GSTA5 or GSTK1 or GSTM2 or GSTA1 or GSTA2 | 12119004, 9380738, 9380738, 12119004, 9380738, 12119004, 9380738, 12119004 Closed in the default model.
MAR02107 | 17beta-estradiol-2,3-quinone + GSH => 2-hydroxy-17beta-estradiol-4-S-glutathione | mitochondria | 2.5.1.18 | MGST1 or GSTO2 or GSTP1 or MGST2 or GSTT2 or GSTZ1 or GSTT2B or GSTM1 or GSTM5 or GSTM3 or MGST3 or GSTO1 or HPGDS or GSTM4 or GSTA4 or GSTA3 or GSTA5 or GSTK1 or GSTM2 or GSTA1 or GSTA2 | 9705753 Closed in the default model.
MAR02111 | 17beta-estradiol-2,3-quinone + GSH => 2-hydroxy-17beta-estradiol-1-S-glutathione | mitochondria | 2.5.1.18 | MGST1 or GSTO2 or GSTP1 or MGST2 or GSTT2 or GSTZ1 or GSTT2B or GSTM1 or GSTM5 or GSTM3 or MGST3 or GSTO1 or HPGDS or GSTM4 or GSTA4 or GSTA3 or GSTA5 or GSTK1 or GSTM2 or GSTA1 or GSTA2 | 9380738 Closed in the default model.
MAR02070 | 2-hydroxyestrone-1-S-glutathione => estrone-2,3-quinone + GSH | endoplasmic reticulum | 2.5.1.18 | MGST1 or GSTO2 or GSTP1 or MGST2 or GSTT2 or GSTZ1 or GSTT2B or GSTM1 or GSTM5 or GSTM3 or MGST3 or GSTO1 or HPGDS or GSTM4 or GSTA4 or GSTA3 or GSTA5 or GSTK1 or GSTM2 or GSTA1 or GSTA2 | 9380738, 12119004, 12119004, 12119004, 12119004, 9380738, 9380738, 9380738 Closed in the default model.
MAR02097 | 17beta-estradiol-3,4-quinone + GSH => 4-hydroxy-17beta-estradiol-2-S-glutathione | endoplasmic reticulum | 2.5.1.18 | MGST1 or GSTO2 or GSTP1 or MGST2 or GSTT2 or GSTZ1 or GSTT2B or GSTM1 or GSTM5 or GSTM3 or MGST3 or GSTO1 or HPGDS or GSTM4 or GSTA4 or GSTA3 or GSTA5 or GSTK1 or GSTM2 or GSTA1 or GSTA2 | 12119004, 9380738, 9380738, 12119004, 9380738, 12119004, 9380738, 12119004 Closed in the default model.
MAR02108 | 17beta-estradiol-2,3-quinone + GSH => 2-hydroxy-17beta-estradiol-4-S-glutathione | endoplasmic reticulum | 2.5.1.18 | MGST1 or GSTO2 or GSTP1 or MGST2 or GSTT2 or GSTZ1 or GSTT2B or GSTM1 or GSTM5 or GSTM3 or MGST3 or GSTO1 or HPGDS or GSTM4 or GSTA4 or GSTA3 or GSTA5 or GSTK1 or GSTM2 or GSTA1 or GSTA2 | 9705753 Closed in the default model.
MAR02112 | 17beta-estradiol-2,3-quinone + GSH => 2-hydroxy-17beta-estradiol-1-S-glutathione | endoplasmic reticulum | 2.5.1.18 | MGST1 or GSTO2 or GSTP1 or MGST2 or GSTT2 or GSTZ1 or GSTT2B or GSTM1 or GSTM5 or GSTM3 or MGST3 or GSTO1 or HPGDS or GSTM4 or GSTA4 or GSTA3 or GSTA5 or GSTK1 or GSTM2 or GSTA1 or GSTA2 | 9380738 Closed in the default model.
MAR02071 | 2-hydroxyestrone-1-S-glutathione => estrone-2,3-quinone + GSH | peroxisome | 2.5.1.18 | MGST1 or GSTO2 or GSTP1 or MGST2 or GSTT2 or GSTZ1 or GSTT2B or GSTM1 or GSTM5 or GSTM3 or MGST3 or GSTO1 or HPGDS or GSTM4 or GSTA4 or GSTA3 or GSTA5 or GSTK1 or GSTM2 or GSTA1 or GSTA2 | 9380738, 12119004, 12119004, 12119004, 12119004, 9380738, 9380738, 9380738 Closed in the default model.
MAR02098 | 17beta-estradiol-3,4-quinone + GSH => 4-hydroxy-17beta-estradiol-2-S-glutathione | peroxisome | 2.5.1.18 | MGST1 or GSTO2 or GSTP1 or MGST2 or GSTT2 or GSTZ1 or GSTT2B or GSTM1 or GSTM5 or GSTM3 or MGST3 or GSTO1 or HPGDS or GSTM4 or GSTA4 or GSTA3 or GSTA5 or GSTK1 or GSTM2 or GSTA1 or GSTA2 | 12119004, 9380738, 9380738, 12119004, 9380738, 12119004, 9380738, 12119004 Closed in the default model.
MAR02109 | 17beta-estradiol-2,3-quinone + GSH => 2-hydroxy-17beta-estradiol-4-S-glutathione | peroxisome | 2.5.1.18 | MGST1 or GSTO2 or GSTP1 or MGST2 or GSTT2 or GSTZ1 or GSTT2B or GSTM1 or GSTM5 or GSTM3 or MGST3 or GSTO1 or HPGDS or GSTM4 or GSTA4 or GSTA3 or GSTA5 or GSTK1 or GSTM2 or GSTA1 or GSTA2 | 9705753 Closed in the default model.
MAR02113 | 17beta-estradiol-2,3-quinone + GSH => 2-hydroxy-17beta-estradiol-1-S-glutathione | peroxisome | 2.5.1.18 | MGST1 or GSTO2 or GSTP1 or MGST2 or GSTT2 or GSTZ1 or GSTT2B or GSTM1 or GSTM5 or GSTM3 or MGST3 or GSTO1 or HPGDS or GSTM4 or GSTA4 or GSTA3 or GSTA5 or GSTK1 or GSTM2 or GSTA1 or GSTA2 | 9380738 Closed in the default model.
MAR02072 | 2-hydroxyestrone-4-S-glutathione => estrone-2,3-quinone + GSH | cytosol | 2.5.1.18 | MGST1 or GSTO2 or GSTP1 or MGST2 or GSTT2 or GSTZ1 or GSTT2B or GSTM1 or GSTM5 or GSTM3 or MGST3 or GSTO1 or HPGDS or GSTM4 or GSTA4 or GSTA3 or GSTA5 or GSTK1 or GSTM2 or GSTA1 or GSTA2 | 9380738 Closed in the default model.
MAR02073 | 2-hydroxyestrone-4-S-glutathione => estrone-2,3-quinone + GSH | mitochondria | 2.5.1.18 | MGST1 or GSTO2 or GSTP1 or MGST2 or GSTT2 or GSTZ1 or GSTT2B or GSTM1 or GSTM5 or GSTM3 or MGST3 or GSTO1 or HPGDS or GSTM4 or GSTA4 or GSTA3 or GSTA5 or GSTK1 or GSTM2 or GSTA1 or GSTA2 | 9380738 Closed in the default model.
MAR02074 | 2-hydroxyestrone-4-S-glutathione => estrone-2,3-quinone + GSH | endoplasmic reticulum | 2.5.1.18 | MGST1 or GSTO2 or GSTP1 or MGST2 or GSTT2 or GSTZ1 or GSTT2B or GSTM1 or GSTM5 or GSTM3 or MGST3 or GSTO1 or HPGDS or GSTM4 or GSTA4 or GSTA3 or GSTA5 or GSTK1 or GSTM2 or GSTA1 or GSTA2 | 9380738 Closed in the default model.
MAR02075 | 2-hydroxyestrone-4-S-glutathione => estrone-2,3-quinone + GSH | peroxisome | 2.5.1.18 | MGST1 or GSTO2 or GSTP1 or MGST2 or GSTT2 or GSTZ1 or GSTT2B or GSTM1 or GSTM5 or GSTM3 or MGST3 or GSTO1 or HPGDS or GSTM4 or GSTA4 or GSTA3 or GSTA5 or GSTK1 or GSTM2 or GSTA1 or GSTA2 | 9380738 Closed in the default model.
MAR02083 | 4-hydroxyestrone-2-S-glutathione => estrone-3,4-quinone + GSH | cytosol | 2.5.1.18 | MGST1 or GSTO2 or GSTP1 or MGST2 or GSTT2 or GSTZ1 or GSTT2B or GSTM1 or GSTM5 or GSTM3 or MGST3 or GSTO1 or HPGDS or GSTM4 or GSTA4 or GSTA3 or GSTA5 or GSTK1 or GSTM2 or GSTA1 or GSTA2 | 9380738, 12119004, 12119004, 12119004, 9380738, 12119004, 9380738, 9380738 Closed in the default model.
MAR02084 | 4-hydroxyestrone-2-S-glutathione => estrone-3,4-quinone + GSH | mitochondria | 2.5.1.18 | MGST1 or GSTO2 or GSTP1 or MGST2 or GSTT2 or GSTZ1 or GSTT2B or GSTM1 or GSTM5 or GSTM3 or MGST3 or GSTO1 or HPGDS or GSTM4 or GSTA4 or GSTA3 or GSTA5 or GSTK1 or GSTM2 or GSTA1 or GSTA2 | 9380738, 12119004, 12119004, 12119004, 9380738, 12119004, 9380738, 9380738 Closed in the default model.
MAR02085 | 4-hydroxyestrone-2-S-glutathione => estrone-3,4-quinone + GSH | endoplasmic reticulum | 2.5.1.18 | MGST1 or GSTO2 or GSTP1 or MGST2 or GSTT2 or GSTZ1 or GSTT2B or GSTM1 or GSTM5 or GSTM3 or MGST3 or GSTO1 or HPGDS or GSTM4 or GSTA4 or GSTA3 or GSTA5 or GSTK1 or GSTM2 or GSTA1 or GSTA2 | 9380738, 12119004, 12119004, 12119004, 9380738, 12119004, 9380738, 9380738 Closed in the default model.
MAR02086 | 4-hydroxyestrone-2-S-glutathione => estrone-3,4-quinone + GSH | peroxisome | 2.5.1.18 | MGST1 or GSTO2 or GSTP1 or MGST2 or GSTT2 or GSTZ1 or GSTT2B or GSTM1 or GSTM5 or GSTM3 or MGST3 or GSTO1 or HPGDS or GSTM4 or GSTA4 or GSTA3 or GSTA5 or GSTK1 or GSTM2 or GSTA1 or GSTA2 | 9380738, 12119004, 12119004, 12119004, 9380738, 12119004, 9380738, 9380738 Closed in the default model.
MAR02088 | 17beta-estradiol-3,4-semiquinone + 2 H2O => 4-hydroxy-17beta-estradiol + H2O2 | cytosol | 1.11.1.7, 1.11.1.8, 1.11.2.2 | MPO or TPO or PRDX6 or EPX or LPO | - Closed in the default model.
MAR02089 | 17beta-estradiol-3,4-semiquinone + 2 H2O => 4-hydroxy-17beta-estradiol + H2O2 | lysosome | 1.11.1.7, 1.11.1.8, 1.11.2.2 | MPO or TPO or PRDX6 or EPX or LPO | - Closed in the default model.
MAR02091 | 17beta-estradiol-3,4-semiquinone + O2 => 17beta-estradiol-3,4-quinone + O2- | cytosol | - | - | 9380738, 9380738, 9380738 Closed in the default model.
MAR02099 | 17beta-estradiol-2,3-semiquinone + 2 H2O => 2-hydroxyestradiol-17beta + H+ + H2O2 | cytosol | 1.11.1.7, 1.11.1.8, 1.11.2.2 | MPO or TPO or PRDX6 or EPX or LPO | - Closed in the default model.
MAR02100 | 17beta-estradiol-2,3-semiquinone + 2 H2O => 2-hydroxyestradiol-17beta + H+ + H2O2 | lysosome | 1.11.1.7, 1.11.1.8, 1.11.2.2 | MPO or TPO or PRDX6 or EPX or LPO | - Closed in the default model.
MAR02102 | 17beta-estradiol-2,3-semiquinone + O2 => 17beta-estradiol-2,3-quinone + H+ + O2- | cytosol | - | - | 9380738, 9380738, 9380738 Closed in the default model.

Subsystem: Estrogen metabolism